One subsystem of AGORA2 Variovorax paradoxus NBRC 15149, a genome-scale metabolic model of Variovorax paradoxus NBRC 15149, version 2.01: 156 reactions and 102 genes (part 1 of 2).

reaction | equation | compartment | EC | gene rule | PMID
2-methylpropionyl-ACPmalonyl-[acyl-carrier-protein] C-acyltransferase (decarboxylating) | 2-methylpropionyl-ACP,isobutyryl-ACP + H+ + Malonyl-[acyl-carrier protein] -> 4-methyl-3-oxo-pentanoyl-ACP + acyl carrier protein + CO2 | cytosol | 2.3.1.41 | (VPA02S_RS05915 or VPA02S_RS26315) and (VPA02S_RS03255 or VPA02S_RS12105 or VPA02S_RS26345 or VPA02S_RS05895) | -
4-methyl-3-oxo-pentanoyl-ACPNADP+ oxidoreductase | 4-methyl-3-oxo-pentanoyl-ACP + H+ + NADPH <-> 4-methyl-3-hydroxy-pentanoyl-ACP + NADP+ | cytosol | 1.1.1.100 | VPA02S_RS19470 or VPA02S_RS17120 or VPA02S_RS10490 or VPA02S_RS14645 or VPA02S_RS05315 or VPA02S_RS27410 or VPA02S_RS28645 or VPA02S_RS05905 or VPA02S_RS16190 or VPA02S_RS06585 or VPA02S_RS16480 or VPA02S_RS09075 or VPA02S_RS17685 or VPA02S_RS21750 or VPA02S_RS05365 or VPA02S_RS18120 or VPA02S_RS02160 or VPA02S_RS00035 or VPA02S_RS11630 or VPA02S_RS11885 or VPA02S_RS04210 or VPA02S_RS01200 or VPA02S_RS15760 or VPA02S_RS26740 or VPA02S_RS16465 or VPA02S_RS18200 or VPA02S_RS27430 | -
3-methylbutanoyl-ACPmalonyl-[acyl-carrier-protein] C-acyltransferase (decarboxylating) | 3-methylbutanoyl-ACP,isovaleryl-ACP + H+ + Malonyl-[acyl-carrier protein] -> 5-methyl-3-oxo-hexanoyl-ACP + acyl carrier protein + CO2 | cytosol | 2.3.1.41 | (VPA02S_RS26315 or VPA02S_RS05915) and (VPA02S_RS12105 or VPA02S_RS05895 or VPA02S_RS26345 or VPA02S_RS03255) | -
5-methyl-3-oxo-hexanoyl-ACPNADP+ oxidoreductase | 5-methyl-3-oxo-hexanoyl-ACP + H+ + NADPH <-> 5-methyl-3-hydroxy-hexanoyl-ACP + NADP+ | cytosol | 1.1.1.100 | VPA02S_RS06585 or VPA02S_RS16480 or VPA02S_RS05905 or VPA02S_RS16190 or VPA02S_RS27410 or VPA02S_RS28645 or VPA02S_RS10490 or VPA02S_RS14645 or VPA02S_RS05315 or VPA02S_RS17120 or VPA02S_RS19470 or VPA02S_RS16465 or VPA02S_RS26740 or VPA02S_RS27430 or VPA02S_RS18200 or VPA02S_RS15760 or VPA02S_RS01200 or VPA02S_RS11885 or VPA02S_RS04210 or VPA02S_RS11630 or VPA02S_RS00035 or VPA02S_RS02160 or VPA02S_RS18120 or VPA02S_RS05365 or VPA02S_RS21750 or VPA02S_RS09075 or VPA02S_RS17685 | -
5-methyl-3-hydroxy-hexanoyl-ACP hydro-lyase | 5-methyl-3-hydroxy-hexanoyl-ACP -> 5-methyl-trans-hex-2-enoyl-ACP + H2O | cytosol | 4.2.1.59 | - | -
5mthex2eACP[c][e]:nad[c]P+ oxidoreductase (A-specific) | 5-methyl-trans-hex-2-enoyl-ACP + H+ + NADPH -> 5-methyl-hexanoyl-ACP + NADP+ | cytosol | 1.3.1.10 | VPA02S_RS13600 | -
5-methyl-hexanoyl-ACPmalonyl-[acyl-carrier-protein] C-acyltransferase (decarboxylating) | 5-methyl-hexanoyl-ACP + H+ + Malonyl-[acyl-carrier protein] -> 7-methyl-3-oxo-octanoyl-ACP + acyl carrier protein + CO2 | cytosol | 2.3.1.41 | (VPA02S_RS05895 or VPA02S_RS26345 or VPA02S_RS12105 or VPA02S_RS03255) and (VPA02S_RS05915 or VPA02S_RS26315) | -
7-methyl-3-oxo-octanoyl-ACPNADP+ oxidoreductase | 7-methyl-3-oxo-octanoyl-ACP + H+ + NADPH <-> 7-methyl-3-hydroxy-octanoyl-ACP + NADP+ | cytosol | 1.1.1.100 | VPA02S_RS11630 or VPA02S_RS00035 or VPA02S_RS11885 or VPA02S_RS04210 or VPA02S_RS01200 or VPA02S_RS15760 or VPA02S_RS27430 or VPA02S_RS18200 or VPA02S_RS16465 or VPA02S_RS26740 or VPA02S_RS17685 or VPA02S_RS09075 or VPA02S_RS21750 or VPA02S_RS18120 or VPA02S_RS05365 or VPA02S_RS02160 or VPA02S_RS27410 or VPA02S_RS28645 or VPA02S_RS16190 or VPA02S_RS05905 or VPA02S_RS16480 or VPA02S_RS06585 or VPA02S_RS19470 or VPA02S_RS17120 or VPA02S_RS05315 or VPA02S_RS14645 or VPA02S_RS10490 | -
7-methyl-3-hydroxy-octanoyl-ACP hydro-lyase | 7-methyl-3-hydroxy-octanoyl-ACP -> 7-methyl-trans-oct-2-enoyl-ACP + H2O | cytosol | 4.2.1.59 | - | -
7mtoct2eACP[c][e]:nad[c]P+ oxidoreductase (A-specific) | 7-methyl-trans-oct-2-enoyl-ACP + H+ + NADPH -> 7-methyl-octanoyl-ACP + NADP+ | cytosol | 1.3.1.10 | VPA02S_RS13600 | -
7-methyl-octanoyl-ACPmalonyl-[acyl-carrier-protein] C-acyltransferase (decarboxylating) | 7-methyl-octanoyl-ACP + H+ + Malonyl-[acyl-carrier protein] -> 9-methyl-3-oxo-decanoyl-ACP + acyl carrier protein + CO2 | cytosol | 2.3.1.41 | (VPA02S_RS26315 or VPA02S_RS05915) and (VPA02S_RS12105 or VPA02S_RS05895 or VPA02S_RS26345 or VPA02S_RS03255) | -
9-methyl-3-oxo-decanoyl-ACPNADP+ oxidoreductase | 9-methyl-3-oxo-decanoyl-ACP + H+ + NADPH <-> 9-methyl-3-hydroxy-decanoyl-ACP + NADP+ | cytosol | 1.1.1.100 | VPA02S_RS16480 or VPA02S_RS06585 or VPA02S_RS16190 or VPA02S_RS05905 or VPA02S_RS28645 or VPA02S_RS27410 or VPA02S_RS05315 or VPA02S_RS10490 or VPA02S_RS14645 or VPA02S_RS17120 or VPA02S_RS19470 or VPA02S_RS18200 or VPA02S_RS27430 or VPA02S_RS16465 or VPA02S_RS26740 or VPA02S_RS15760 or VPA02S_RS01200 or VPA02S_RS11885 or VPA02S_RS04210 or VPA02S_RS00035 or VPA02S_RS11630 or VPA02S_RS02160 or VPA02S_RS18120 or VPA02S_RS05365 or VPA02S_RS21750 or VPA02S_RS17685 or VPA02S_RS09075 | -
9-methyl-3-hydroxy-decanoyl-ACP hydro-lyase | 9-methyl-3-hydroxy-decanoyl-ACP -> 9-methyl-trans-dec-2-enoyl-ACP + H2O | cytosol | 4.2.1.59 | - | -
9mtdec2eACP[c][e]:nad[c]P+ oxidoreductase (A-specific | 9-methyl-trans-dec-2-enoyl-ACP + H+ + NADPH -> 9-methyl-decanoyl-ACP + NADP+ | cytosol | 1.3.1.10 | VPA02S_RS13600 | -
9-methyl-decanoyl-ACPmalonyl-[acyl-carrier-protein] C-acyltransferase (decarboxylating) | 9-methyl-decanoyl-ACP + H+ + Malonyl-[acyl-carrier protein] -> 11-methyl-3-oxo-dodecanoyl-ACP + acyl carrier protein + CO2 | cytosol | 2.3.1.41 | (VPA02S_RS05915 or VPA02S_RS26315) and (VPA02S_RS12105 or VPA02S_RS05895 or VPA02S_RS26345 or VPA02S_RS03255) | -
11-methyl-3-oxo-dodecanoyl-ACPNADP+ oxidoreductase | 11-methyl-3-oxo-dodecanoyl-ACP + H+ + NADPH <-> 11-methyl-3-hydroxy-dodecanoyl-ACP + NADP+ | cytosol | 1.1.1.100 | VPA02S_RS16480 or VPA02S_RS06585 or VPA02S_RS16190 or VPA02S_RS05905 or VPA02S_RS27410 or VPA02S_RS28645 or VPA02S_RS14645 or VPA02S_RS10490 or VPA02S_RS05315 or VPA02S_RS17120 or VPA02S_RS19470 or VPA02S_RS26740 or VPA02S_RS16465 or VPA02S_RS27430 or VPA02S_RS18200 or VPA02S_RS01200 or VPA02S_RS15760 or VPA02S_RS11885 or VPA02S_RS04210 or VPA02S_RS11630 or VPA02S_RS00035 or VPA02S_RS02160 or VPA02S_RS05365 or VPA02S_RS18120 or VPA02S_RS21750 or VPA02S_RS09075 or VPA02S_RS17685 | -
11-methyl-3-hydroxy-dodecanoyl-ACP hydro-lyase | 11-methyl-3-hydroxy-dodecanoyl-ACP -> 11-methyl-trans-dodec-2-enoyl-ACP + H2O | cytosol | 4.2.1.59 | - | -
11mtddec2eACP[c][e]:nad[c]P+ oxidoreductase (A-specific) | 11-methyl-trans-dodec-2-enoyl-ACP + H+ + NADPH -> 11-methyl-dodecanoyl-ACP + NADP+ | cytosol | 1.3.1.10 | VPA02S_RS13600 | -
11-methyl-dodecanoyl-ACPmalonyl-[acyl-carrier-protein] C-acyltransferase (decarboxylating) | 11-methyl-dodecanoyl-ACP + H+ + Malonyl-[acyl-carrier protein] -> 13-methyl-3-oxo-tetra-decanoyl-ACP + acyl carrier protein + CO2 | cytosol | 2.3.1.41 | (VPA02S_RS26315 or VPA02S_RS05915) and (VPA02S_RS26345 or VPA02S_RS05895 or VPA02S_RS12105 or VPA02S_RS03255) | -
13-methyl-3-oxo-tetra-decanoyl-ACPNADP+ oxidoreductase | 13-methyl-3-oxo-tetra-decanoyl-ACP + H+ + NADPH <-> 13-methyl-3-hydroxy-tetra-decanoyl-ACP + NADP+ | cytosol | 1.1.1.100 | VPA02S_RS19470 or VPA02S_RS10490 or VPA02S_RS14645 or VPA02S_RS05315 or VPA02S_RS17120 or VPA02S_RS16190 or VPA02S_RS05905 or VPA02S_RS28645 or VPA02S_RS27410 or VPA02S_RS06585 or VPA02S_RS16480 or VPA02S_RS21750 or VPA02S_RS09075 or VPA02S_RS17685 or VPA02S_RS02160 or VPA02S_RS18120 or VPA02S_RS05365 or VPA02S_RS11885 or VPA02S_RS04210 or VPA02S_RS11630 or VPA02S_RS00035 or VPA02S_RS16465 or VPA02S_RS26740 or VPA02S_RS27430 or VPA02S_RS18200 or VPA02S_RS01200 or VPA02S_RS15760 | -
13-methyl-3-hydroxy-tetra-decanoyl-ACP hydro-lyase | 13-methyl-3-hydroxy-tetra-decanoyl-ACP -> 13-methyl-trans-tetra-dec-2-enoyl-ACP + H2O | cytosol | 4.2.1.59 | - | -
13mtmrs2eACP[c][e]:nad[c]P+ oxidoreductase (A-specific) | 13-methyl-trans-tetra-dec-2-enoyl-ACP + H+ + NADPH -> 13-methyl-tetra-decanoyl-ACP + NADP+ | cytosol | 1.3.1.10 | VPA02S_RS13600 | -
13-methyl-tetra-decanoyl-ACPmalonyl-[acyl-carrier-protein] C-acyltransferase (decarboxylating) | 13-methyl-tetra-decanoyl-ACP + H+ + Malonyl-[acyl-carrier protein] -> 15-methyl-3-oxo-hexa-decanoyl-ACP + acyl carrier protein + CO2 | cytosol | 2.3.1.41 | (VPA02S_RS05915 or VPA02S_RS26315) and (VPA02S_RS12105 or VPA02S_RS05895 or VPA02S_RS26345 or VPA02S_RS03255) | -
15-methyl-3-oxo-hexa-decanoyl-ACPNADP+ oxidoreductase | 15-methyl-3-oxo-hexa-decanoyl-ACP + H+ + NADPH <-> 15-methyl-3-hydroxy-hexa-decanoyl-ACP + NADP+ | cytosol | 1.1.1.100 | VPA02S_RS01200 or VPA02S_RS15760 or VPA02S_RS16465 or VPA02S_RS26740 or VPA02S_RS18200 or VPA02S_RS27430 or VPA02S_RS00035 or VPA02S_RS11630 or VPA02S_RS11885 or VPA02S_RS04210 or VPA02S_RS05365 or VPA02S_RS18120 or VPA02S_RS02160 or VPA02S_RS09075 or VPA02S_RS17685 or VPA02S_RS21750 or VPA02S_RS06585 or VPA02S_RS16480 or VPA02S_RS28645 or VPA02S_RS27410 or VPA02S_RS05905 or VPA02S_RS16190 or VPA02S_RS17120 or VPA02S_RS10490 or VPA02S_RS14645 or VPA02S_RS05315 or VPA02S_RS19470 | -
15-methyl-3-hydroxy-hexa-decanoyl-ACP hydro-lyase | 15-methyl-3-hydroxy-hexa-decanoyl-ACP -> 15-methyl-trans-hexa-dec-2-enoyl-ACP + H2O | cytosol | 4.2.1.59 | - | -
15mtpalm2eACP[c][e]:nad[c]P+ oxidoreductase (A-specific) | 15-methyl-trans-hexa-dec-2-enoyl-ACP + H+ + NADPH -> 15-methyl-hexa-decanoyl-ACP + NADP+ | cytosol | 1.3.1.10 | VPA02S_RS13600 | -
15-methyl-trans-hexa-dec-2-enoyl-ACPNAD+ oxidoreductase (A-specific) | 15-methyl-trans-hexa-dec-2-enoyl-ACP + H+ + NADH -> 15-methyl-hexa-decanoyl-ACP + NAD+ | cytosol | 1.3.1.9 | VPA02S_RS29455 | -
13-methyl-trans-tetra-dec-2-enoyl-ACPNAD+ oxidoreductase (A-specific) | 13-methyl-trans-tetra-dec-2-enoyl-ACP + H+ + NADH -> 13-methyl-tetra-decanoyl-ACP + NAD+ | cytosol | 1.3.1.9 | VPA02S_RS29455 | -
11-methyl-trans-dodec-2-enoyl-ACPNAD+ oxidoreductase (A-specific) | 11-methyl-trans-dodec-2-enoyl-ACP + H+ + NADH -> 11-methyl-dodecanoyl-ACP + NAD+ | cytosol | 1.3.1.9 | VPA02S_RS29455 | -
9-methyl-trans-dec-2-enoyl-ACPNAD+ oxidoreductase (A-specific) | 9-methyl-trans-dec-2-enoyl-ACP + H+ + NADH -> 9-methyl-decanoyl-ACP + NAD+ | cytosol | 1.3.1.9 | VPA02S_RS29455 | -
7-methyl-trans-oct-2-enoyl-ACPNAD+ oxidoreductase (A-specific) | 7-methyl-trans-oct-2-enoyl-ACP + H+ + NADH -> 7-methyl-octanoyl-ACP + NAD+ | cytosol | 1.3.1.9 | VPA02S_RS29455 | -
5-methyl-trans-hex-2-enoyl-ACPNAD+ oxidoreductase (A-specific) | 5-methyl-trans-hex-2-enoyl-ACP + H+ + NADH -> 5-methyl-hexanoyl-ACP + NAD+ | cytosol | 1.3.1.9 | VPA02S_RS29455 | -
4-methyl-3-oxo-hexanoyl-ACPmalonyl-[acyl-carrier-protein] C-acyltransferase (decarboxylating) | 2-methylbutanoyl-ACP,2-methylbutyryl-ACP + H+ + Malonyl-[acyl-carrier protein] -> 4-methyl-3-oxo-hexanoyl-ACP + acyl carrier protein + CO2 | cytosol | 2.3.1.41 | (VPA02S_RS12105 or VPA02S_RS26345 or VPA02S_RS05895 or VPA02S_RS03255) and (VPA02S_RS26315 or VPA02S_RS05915) | -
4-methyl-3-oxo-hexanoyl-ACPNADP+ oxidoreductase | 4-methyl-3-oxo-hexanoyl-ACP + H+ + NADPH <-> 4-methyl-3-hydroxy-hexanoyl-ACP + NADP+ | cytosol | 1.1.1.100 | VPA02S_RS26740 or VPA02S_RS16465 or VPA02S_RS18200 or VPA02S_RS27430 or VPA02S_RS01200 or VPA02S_RS15760 or VPA02S_RS04210 or VPA02S_RS11885 or VPA02S_RS00035 or VPA02S_RS11630 or VPA02S_RS02160 or VPA02S_RS18120 or VPA02S_RS05365 or VPA02S_RS21750 or VPA02S_RS09075 or VPA02S_RS17685 or VPA02S_RS06585 or VPA02S_RS16480 or VPA02S_RS16190 or VPA02S_RS05905 or VPA02S_RS28645 or VPA02S_RS27410 or VPA02S_RS14645 or VPA02S_RS10490 or VPA02S_RS05315 or VPA02S_RS17120 or VPA02S_RS19470 | -
4-methyl-3-hydroxy-hexanoyl-ACP hydro-lyase | 4-methyl-3-hydroxy-hexanoyl-ACP -> 4-methyl-trans-hex-2-enoyl-ACP + H2O | cytosol | 4.2.1.59 | - | -
4mthex2eACP[c][e]:nad[c]P+ oxidoreductase (A-specific) | 4-methyl-trans-hex-2-enoyl-ACP + H+ + NADPH -> 4-methyl-hexanoyl-ACP + NADP+ | cytosol | 1.3.1.10 | VPA02S_RS13600 | -
4-methyl-hexanoyl-ACPmalonyl-[acyl-carrier-protein] C-acyltransferase (decarboxylating) | 4-methyl-hexanoyl-ACP + H+ + Malonyl-[acyl-carrier protein] -> 6-methyl-3-oxo-octanoyl-ACP + acyl carrier protein + CO2 | cytosol | 2.3.1.41 | (VPA02S_RS03255 or VPA02S_RS05895 or VPA02S_RS26345 or VPA02S_RS12105) and (VPA02S_RS26315 or VPA02S_RS05915) | -
6-methyl-3-oxo-octanoyl-ACPNADP+ oxidoreductase | 6-methyl-3-oxo-octanoyl-ACP + H+ + NADPH <-> 6-methyl-3-hydroxy-octanoyl-ACP + NADP+ | cytosol | 1.1.1.100 | VPA02S_RS21750 or VPA02S_RS09075 or VPA02S_RS17685 or VPA02S_RS02160 or VPA02S_RS05365 or VPA02S_RS18120 or VPA02S_RS11885 or VPA02S_RS04210 or VPA02S_RS11630 or VPA02S_RS00035 or VPA02S_RS16465 or VPA02S_RS26740 or VPA02S_RS27430 or VPA02S_RS18200 or VPA02S_RS15760 or VPA02S_RS01200 or VPA02S_RS19470 or VPA02S_RS10490 or VPA02S_RS14645 or VPA02S_RS05315 or VPA02S_RS17120 or VPA02S_RS05905 or VPA02S_RS16190 or VPA02S_RS27410 or VPA02S_RS28645 or VPA02S_RS06585 or VPA02S_RS16480 | -
6-methyl-3-hydroxy-octanoyl-ACP hydro-lyase | 6-methyl-3-hydroxy-octanoyl-ACP -> 6-methyl-trans-oct-2-enoyl-ACP + H2O | cytosol | 4.2.1.59 | - | -
6mtoct2eACP[c][e]:nad[c]P+ oxidoreductase (A-specific) | 6-methyl-trans-oct-2-enoyl-ACP + H+ + NADPH -> 6-methyl-octanoyl-ACP + NADP+ | cytosol | 1.3.1.10 | VPA02S_RS13600 | -
6-methyl-octanoyl-ACPmalonyl-[acyl-carrier-protein] C-acyltransferase (decarboxylating) | 6-methyl-octanoyl-ACP + H+ + Malonyl-[acyl-carrier protein] -> 8-methyl-3-oxo-decanoyl-ACP + acyl carrier protein + CO2 | cytosol | 2.3.1.41 | (VPA02S_RS03255 or VPA02S_RS26345 or VPA02S_RS05895 or VPA02S_RS12105) and (VPA02S_RS26315 or VPA02S_RS05915) | -
8-methyl-3-oxo-decanoyl-ACPNADP+ oxidoreductase | 8-methyl-3-oxo-decanoyl-ACP + H+ + NADPH <-> 8-methyl-3-hydroxy-decanoyl-ACP + NADP+ | cytosol | 1.1.1.100 | VPA02S_RS01200 or VPA02S_RS15760 or VPA02S_RS26740 or VPA02S_RS16465 or VPA02S_RS27430 or VPA02S_RS18200 or VPA02S_RS00035 or VPA02S_RS11630 or VPA02S_RS11885 or VPA02S_RS04210 or VPA02S_RS05365 or VPA02S_RS18120 or VPA02S_RS02160 or VPA02S_RS09075 or VPA02S_RS17685 or VPA02S_RS21750 or VPA02S_RS06585 or VPA02S_RS16480 or VPA02S_RS27410 or VPA02S_RS28645 or VPA02S_RS05905 or VPA02S_RS16190 or VPA02S_RS17120 or VPA02S_RS14645 or VPA02S_RS10490 or VPA02S_RS05315 or VPA02S_RS19470 | -
8-methyl-3-hydroxy-decanoyl-ACP hydro-lyase | 8-methyl-3-hydroxy-decanoyl-ACP -> 8-methyl-trans-dec-2-enoyl-ACP + H2O | cytosol | 4.2.1.59 | - | -
8mtdec2eACP[c][e]:nad[c]P+ oxidoreductase (A-specific) | 8-methyl-trans-dec-2-enoyl-ACP + H+ + NADPH -> 8-methyl-decanoyl-ACP + NADP+ | cytosol | 1.3.1.10 | VPA02S_RS13600 | -
8-methyl-decanoyl-ACPmalonyl-[acyl-carrier-protein] C-acyltransferase (decarboxylating) | 8-methyl-decanoyl-ACP + H+ + Malonyl-[acyl-carrier protein] -> 10-methyl-3-oxo-dodecanoyl-ACP + acyl carrier protein + CO2 | cytosol | 2.3.1.41 | (VPA02S_RS05915 or VPA02S_RS26315) and (VPA02S_RS12105 or VPA02S_RS26345 or VPA02S_RS05895 or VPA02S_RS03255) | -
10-methyl-3-oxo-dodecanoyl-ACPNADP+ oxidoreductase | 10-methyl-3-oxo-dodecanoyl-ACP + H+ + NADPH <-> 10-methyl-3-hydroxy-dodecanoyl-ACP + NADP+ | cytosol | 1.1.1.100 | VPA02S_RS18120 or VPA02S_RS05365 or VPA02S_RS02160 or VPA02S_RS09075 or VPA02S_RS17685 or VPA02S_RS21750 or VPA02S_RS15760 or VPA02S_RS01200 or VPA02S_RS26740 or VPA02S_RS16465 or VPA02S_RS18200 or VPA02S_RS27430 or VPA02S_RS00035 or VPA02S_RS11630 or VPA02S_RS11885 or VPA02S_RS04210 or VPA02S_RS17120 or VPA02S_RS10490 or VPA02S_RS14645 or VPA02S_RS05315 or VPA02S_RS19470 or VPA02S_RS16480 or VPA02S_RS06585 or VPA02S_RS27410 or VPA02S_RS28645 or VPA02S_RS16190 or VPA02S_RS05905 | -
10-methyl-3-hydroxy-dodecanoyl-ACP hydro-lyase | 10-methyl-3-hydroxy-dodecanoyl-ACP -> 10-methyl-trans-dodec-2-enoyl-ACP + H2O | cytosol | 4.2.1.59 | - | -
10mtddec2eACP[c][e]:nad[c]P+ oxidoreductase (A-specific) | 10-methyl-trans-dodec-2-enoyl-ACP + H+ + NADPH -> 10-methyl-dodecanoyl-ACP + NADP+ | cytosol | 1.3.1.10 | VPA02S_RS13600 | -
10-methyl-dodecanoyl-ACPmalonyl-[acyl-carrier-protein] C-acyltransferase (decarboxylating) | 10-methyl-dodecanoyl-ACP + H+ + Malonyl-[acyl-carrier protein] -> 12-methyl-3-oxo-tetra-decanoyl-ACP + acyl carrier protein + CO2 | cytosol | 2.3.1.41 | (VPA02S_RS05915 or VPA02S_RS26315) and (VPA02S_RS03255 or VPA02S_RS12105 or VPA02S_RS26345 or VPA02S_RS05895) | -
12-methyl-3-oxo-tetra-decanoyl-ACPNADP+ oxidoreductase | 12-methyl-3-oxo-tetra-decanoyl-ACP + H+ + NADPH <-> 12-methyl-3-hydroxy-tetra-decanoyl-ACP + NADP+ | cytosol | 1.1.1.100 | VPA02S_RS05315 or VPA02S_RS10490 or VPA02S_RS14645 or VPA02S_RS17120 or VPA02S_RS19470 or VPA02S_RS06585 or VPA02S_RS16480 or VPA02S_RS16190 or VPA02S_RS05905 or VPA02S_RS27410 or VPA02S_RS28645 or VPA02S_RS02160 or VPA02S_RS18120 or VPA02S_RS05365 or VPA02S_RS21750 or VPA02S_RS17685 or VPA02S_RS09075 or VPA02S_RS18200 or VPA02S_RS27430 or VPA02S_RS16465 or VPA02S_RS26740 or VPA02S_RS15760 or VPA02S_RS01200 or VPA02S_RS11885 or VPA02S_RS04210 or VPA02S_RS11630 or VPA02S_RS00035 | -
12-methyl-3-hydroxy-tetra-decanoyl-ACP hydro-lyase | 12-methyl-3-hydroxy-tetra-decanoyl-ACP -> 12-methyl-trans-tetra-dec-2-enoyl-ACP + H2O | cytosol | 4.2.1.59 | - | -
12mtmrs2eACP[c][e]:nad[c]P+ oxidoreductase (A-specific) | 12-methyl-trans-tetra-dec-2-enoyl-ACP + H+ + NADPH -> 12-methyl-tetra-decanoyl-ACP + NADP+ | cytosol | 1.3.1.10 | VPA02S_RS13600 | -
12-methyl-tetra-decanoyl-ACPmalonyl-[acyl-carrier-protein] C-acyltransferase (decarboxylating) | 12-methyl-tetra-decanoyl-ACP + H+ + Malonyl-[acyl-carrier protein] -> 14-methyl-3-oxo-hexa-decanoyl-ACP + acyl carrier protein + CO2 | cytosol | 2.3.1.41 | (VPA02S_RS26315 or VPA02S_RS05915) and (VPA02S_RS03255 or VPA02S_RS26345 or VPA02S_RS05895 or VPA02S_RS12105) | -
14-methyl-3-oxo-hexa-decanoyl-ACPNADP+ oxidoreductase | 14-methyl-3-oxo-hexa-decanoyl-ACP + H+ + NADPH <-> 14-methyl-3-hydroxy-hexa-decanoyl-ACP + NADP+ | cytosol | 1.1.1.100 | VPA02S_RS11630 or VPA02S_RS00035 or VPA02S_RS11885 or VPA02S_RS04210 or VPA02S_RS01200 or VPA02S_RS15760 or VPA02S_RS27430 or VPA02S_RS18200 or VPA02S_RS16465 or VPA02S_RS26740 or VPA02S_RS17685 or VPA02S_RS09075 or VPA02S_RS21750 or VPA02S_RS05365 or VPA02S_RS18120 or VPA02S_RS02160 or VPA02S_RS28645 or VPA02S_RS27410 or VPA02S_RS16190 or VPA02S_RS05905 or VPA02S_RS06585 or VPA02S_RS16480 or VPA02S_RS19470 or VPA02S_RS17120 or VPA02S_RS05315 or VPA02S_RS10490 or VPA02S_RS14645 | -
14-methyl-3-hydroxy-hexa-decanoyl-ACP hydro-lyase | 14-methyl-3-hydroxy-hexa-decanoyl-ACP -> 14-methyl-trans-hexa-dec-2-enoyl-ACP + H2O | cytosol | 4.2.1.59 | - | -
14mtpalm2eACP[c][e]:nad[c]P+ oxidoreductase (A-specific) | 14-methyl-trans-hexa-dec-2-enoyl-ACP + H+ + NADPH -> 14-methyl-hexa-decanoyl-ACP + NADP+ | cytosol | 1.3.1.10 | VPA02S_RS13600 | -
14-methyl-trans-hexa-dec-2-enoyl-ACPNAD+ oxidoreductase (A-specific) | 14-methyl-trans-hexa-dec-2-enoyl-ACP + H+ + NADH -> 14-methyl-hexa-decanoyl-ACP + NAD+ | cytosol | 1.3.1.9 | VPA02S_RS29455 | -
12-methyl-trans-tetra-dec-2-enoyl-ACPNAD+ oxidoreductase (A-specific) | 12-methyl-trans-tetra-dec-2-enoyl-ACP + H+ + NADH -> 12-methyl-tetra-decanoyl-ACP + NAD+ | cytosol | 1.3.1.9 | VPA02S_RS29455 | -
10-methyl-trans-dodec-2-enoyl-ACPNAD+ oxidoreductase (A-specific) | 10-methyl-trans-dodec-2-enoyl-ACP + H+ + NADH -> 10-methyl-dodecanoyl-ACP + NAD+ | cytosol | 1.3.1.9 | VPA02S_RS29455 | -
8-methyl-trans-dec-2-enoyl-ACPNAD+ oxidoreductase (A-specific) | 8-methyl-trans-dec-2-enoyl-ACP + H+ + NADH -> 8-methyl-decanoyl-ACP + NAD+ | cytosol | 1.3.1.9 | VPA02S_RS29455 | -
6-methyl-trans-oct-2-enoyl-ACPNAD+ oxidoreductase (A-specific) | 6-methyl-trans-oct-2-enoyl-ACP + H+ + NADH -> 6-methyl-octanoyl-ACP + NAD+ | cytosol | 1.3.1.9 | VPA02S_RS29455 | -
4-methyl-trans-hex-2-enoyl-ACPNAD+ oxidoreductase (A-specific) | 4-methyl-trans-hex-2-enoyl-ACP + H+ + NADH -> 4-methyl-hexanoyl-ACP + NAD+ | cytosol | 1.3.1.9 | VPA02S_RS29455 | -
10mtundec2eACP[c][e]:nad[c]P+ oxidoreductase (A-specific) | 10-methyl-trans-undec-2-enoyl-ACP + H+ + NADPH -> 10-methyl-undecanoyl-ACP + NADP+ | cytosol | 1.3.1.10 | VPA02S_RS13600 | -
10-methyl-undecanoyl-ACPmalonyl-[acyl-carrier-protein] C-acyltransferase (decarboxylating) | 10-methyl-undecanoyl-ACP + H+ + Malonyl-[acyl-carrier protein] -> 12-methyl-3-oxo-tridecanoyl-ACP + acyl carrier protein + CO2 | cytosol | 2.3.1.41 | (VPA02S_RS05895 or VPA02S_RS26345 or VPA02S_RS12105 or VPA02S_RS03255) and (VPA02S_RS05915 or VPA02S_RS26315) | -
12-methyl-3-oxo-tridecanoyl-ACPNADP+ oxidoreductase | 12-methyl-3-oxo-tridecanoyl-ACP + H+ + NADPH <-> 12-methyl-3-hydroxy-tridecanoyl-ACP + NADP+ | cytosol | 1.1.1.100 | VPA02S_RS01200 or VPA02S_RS15760 or VPA02S_RS16465 or VPA02S_RS26740 or VPA02S_RS18200 or VPA02S_RS27430 or VPA02S_RS00035 or VPA02S_RS11630 or VPA02S_RS11885 or VPA02S_RS04210 or VPA02S_RS18120 or VPA02S_RS05365 or VPA02S_RS02160 or VPA02S_RS09075 or VPA02S_RS17685 or VPA02S_RS21750 or VPA02S_RS16480 or VPA02S_RS06585 or VPA02S_RS27410 or VPA02S_RS28645 or VPA02S_RS16190 or VPA02S_RS05905 or VPA02S_RS17120 or VPA02S_RS10490 or VPA02S_RS14645 or VPA02S_RS05315 or VPA02S_RS19470 | -
10-methyl-trans-undec-2-enoyl-ACPNAD+ oxidoreductase (A-specific) | 10-methyl-trans-undec-2-enoyl-ACP + H+ + NADH -> 10-methyl-undecanoyl-ACP + NAD+ | cytosol | 1.3.1.9 | VPA02S_RS29455 | -
12mttritec2eACP[c][e]:nad[c]P+ oxidoreductase (A-specific) | 12-methyl-trans-tridec-2-enoyl-ACP + H+ + NADPH -> 12-methyl-tridecanoyl-ACP + NADP+ | cytosol | 1.3.1.10 | VPA02S_RS13600 | -
12-methyl-tridecanoyl-ACPmalonyl-[acyl-carrier-protein] C-acyltransferase (decarboxylating) | 12-methyl-tridecanoyl-ACP + H+ + Malonyl-[acyl-carrier protein] -> 14-methyl-3-oxo-pentadecanoyl-ACP + acyl carrier protein + CO2 | cytosol | 2.3.1.41 | (VPA02S_RS05915 or VPA02S_RS26315) and (VPA02S_RS05895 or VPA02S_RS26345 or VPA02S_RS12105 or VPA02S_RS03255) | -
14-methyl-3-oxo-pentadecanoyl-ACPNADP+ oxidoreductase | 14-methyl-3-oxo-pentadecanoyl-ACP + H+ + NADPH <-> 14-methyl-3-hydroxy-pentadecanoyl-ACP + NADP+ | cytosol | 1.1.1.100 | VPA02S_RS05905 or VPA02S_RS16190 or VPA02S_RS28645 or VPA02S_RS27410 or VPA02S_RS16480 or VPA02S_RS06585 or VPA02S_RS19470 or VPA02S_RS05315 or VPA02S_RS14645 or VPA02S_RS10490 or VPA02S_RS17120 or VPA02S_RS11885 or VPA02S_RS04210 or VPA02S_RS11630 or VPA02S_RS00035 or VPA02S_RS18200 or VPA02S_RS27430 or VPA02S_RS26740 or VPA02S_RS16465 or VPA02S_RS01200 or VPA02S_RS15760 or VPA02S_RS21750 or VPA02S_RS17685 or VPA02S_RS09075 or VPA02S_RS02160 or VPA02S_RS05365 or VPA02S_RS18120 | -
12-methyl-trans-tridec-2-enoyl-ACPNAD+ oxidoreductase (A-specific) | 12-methyl-trans-tridec-2-enoyl-ACP + H+ + NADH -> 12-methyl-tridecanoyl-ACP + NAD+ | cytosol | 1.3.1.9 | VPA02S_RS29455 | -
14mtpentdec2eACP[c][e]:nad[c]P+ oxidoreductase (A-specific) | 14-methyl-trans-pentadec-2-enoyl-ACP + H+ + NADPH -> 14-methyl-pentadecanoyl-ACP + NADP+ | cytosol | 1.3.1.10 | VPA02S_RS13600 | -
14-methyl-trans-pentadec-2-enoyl-ACPNAD+ oxidoreductase (A-specific) | 14-methyl-trans-pentadec-2-enoyl-ACP + H+ + NADH -> 14-methyl-pentadecanoyl-ACP + NAD+ | cytosol | 1.3.1.9 | VPA02S_RS29455 | -
enoyl-[acyl-carrier-protein] reductase (NADH) (n-C16:0) | H+ + NADH + trans-Hexadec-2-enoyl-[acyl-carrier protein] -> NAD+ + Palmitoyl-ACP (n-C16:0ACP) | cytosol | 1.3.1.9 | VPA02S_RS29455 | -
3-oxoacyl-[acyl-carrier-protein] synthase (n-C18:0) | H+ + Malonyl-[acyl-carrier protein] + Palmitoyl-ACP (n-C16:0ACP) -> 3-Oxooctadecanoyl-[acyl-carrier protein] + acyl carrier protein + CO2 | cytosol | 2.3.1.41 | (VPA02S_RS26315 or VPA02S_RS05915) and (VPA02S_RS03255 or VPA02S_RS05895 or VPA02S_RS26345 or VPA02S_RS12105) | -
3-oxoacyl-[acyl-carrier-protein] reductase (n-C18:0) | 3-Oxooctadecanoyl-[acyl-carrier protein] + H+ + NADPH <-> (R)-3-Hydroxyoctadecanoyl-[acyl-carrier protein] + NADP+ | cytosol | 1.1.1.100 | VPA02S_RS16480 or VPA02S_RS06585 or VPA02S_RS16190 or VPA02S_RS05905 or VPA02S_RS27410 or VPA02S_RS28645 or VPA02S_RS05315 or VPA02S_RS14645 or VPA02S_RS10490 or VPA02S_RS17120 or VPA02S_RS19470 or VPA02S_RS18200 or VPA02S_RS27430 or VPA02S_RS26740 or VPA02S_RS16465 or VPA02S_RS15760 or VPA02S_RS01200 or VPA02S_RS04210 or VPA02S_RS11885 or VPA02S_RS11630 or VPA02S_RS00035 or VPA02S_RS02160 or VPA02S_RS18120 or VPA02S_RS05365 or VPA02S_RS21750 or VPA02S_RS17685 or VPA02S_RS09075 | -
3-hydroxyacyl-[acyl-carrier-protein] dehydratase (n-C18:0) | (R)-3-Hydroxyoctadecanoyl-[acyl-carrier protein] -> H2O + trans-octadec-2-enoyl-[acyl-carrier protein] | cytosol | 4.2.1.59 | - | -
enoyl-[acyl-carrier-protein] reductase (NADH) (n-C18:0) | H+ + NADH + trans-octadec-2-enoyl-[acyl-carrier protein] -> NAD+ + Octadecanoyl-ACP (n-C18:0ACP) | cytosol | 1.3.1.9 | VPA02S_RS29455 | -
enoyl-[acyl-carrier-protein] reductase (NADPH) (n-C18:0) | H+ + NADPH + trans-octadec-2-enoyl-[acyl-carrier protein] -> NADP+ + Octadecanoyl-ACP (n-C18:0ACP) | cytosol | 1.3.1.10 | VPA02S_RS13600 | -
enoyl-[acyl-carrier-protein] reductase (NADPH) (n-C16:0) | H+ + NADPH + trans-Hexadec-2-enoyl-[acyl-carrier protein] -> NADP+ + Palmitoyl-ACP (n-C16:0ACP) | cytosol | 1.3.1.10 | VPA02S_RS13600 | -
4mtpent2eACP[c][e]:nad[c]P+ oxidoreductase (A-specific) | 4-methyl-trans-pent-2-enoyl-ACP + H+ + NADPH -> 4-methyl-pentanoyl-ACP + NADP+ | cytosol | 1.3.1.10 | VPA02S_RS13600 | -
4-methyl-pentanoyl-ACPmalonyl-[acyl-carrier-protein] C-acyltransferase (decarboxylating) | 4-methyl-pentanoyl-ACP + H+ + Malonyl-[acyl-carrier protein] -> 6-methyl-3-oxo-heptanoyl-ACP + acyl carrier protein + CO2 | cytosol | 2.3.1.41 | (VPA02S_RS26315 or VPA02S_RS05915) and (VPA02S_RS03255 or VPA02S_RS12105 or VPA02S_RS26345 or VPA02S_RS05895) | -
6-methyl-3-oxo-heptanoyl-ACPNADP+ oxidoreductase | 6-methyl-3-oxo-heptanoyl-ACP + H+ + NADPH <-> 6-methyl-3-hydroxy-heptanoyl-ACP + NADP+ | cytosol | 1.1.1.100 | VPA02S_RS04210 or VPA02S_RS11885 or VPA02S_RS11630 or VPA02S_RS00035 or VPA02S_RS27430 or VPA02S_RS18200 or VPA02S_RS26740 or VPA02S_RS16465 or VPA02S_RS01200 or VPA02S_RS15760 or VPA02S_RS21750 or VPA02S_RS17685 or VPA02S_RS09075 or VPA02S_RS02160 or VPA02S_RS05365 or VPA02S_RS18120 or VPA02S_RS05905 or VPA02S_RS16190 or VPA02S_RS28645 or VPA02S_RS27410 or VPA02S_RS06585 or VPA02S_RS16480 or VPA02S_RS19470 or VPA02S_RS05315 or VPA02S_RS10490 or VPA02S_RS14645 or VPA02S_RS17120 | -
4-methyl-trans-pent-2-enoyl-ACPNAD+ oxidoreductase (A-specific) | 4-methyl-trans-pent-2-enoyl-ACP + H+ + NADH -> 4-methyl-pentanoyl-ACP + NAD+ | cytosol | 1.3.1.9 | VPA02S_RS29455 | -
6mthept2eACP[c][e]:nad[c]P+ oxidoreductase (A-specific) | 6-methyl-trans-hept-2-enoyl-ACP + H+ + NADPH -> 6-methyl-heptanoyl-ACP + NADP+ | cytosol | 1.3.1.10 | VPA02S_RS13600 | -
6-methyl-heptanoyl-ACPmalonyl-[acyl-carrier-protein] C-acyltransferase (decarboxylating) | 6-methyl-heptanoyl-ACP + H+ + Malonyl-[acyl-carrier protein] -> 8-methyl-3-oxo-nonanoyl-ACP + acyl carrier protein + CO2 | cytosol | 2.3.1.41 | (VPA02S_RS26315 or VPA02S_RS05915) and (VPA02S_RS03255 or VPA02S_RS12105 or VPA02S_RS05895 or VPA02S_RS26345) | -
8-methyl-3-oxo-nonanoyl-ACPNADP+ oxidoreductase | 8-methyl-3-oxo-nonanoyl-ACP + H+ + NADPH <-> 8-methyl-3-hydroxy-nonanoyl-ACP + NADP+ | cytosol | 1.1.1.100 | VPA02S_RS00035 or VPA02S_RS11630 or VPA02S_RS11885 or VPA02S_RS04210 or VPA02S_RS15760 or VPA02S_RS01200 or VPA02S_RS16465 or VPA02S_RS26740 or VPA02S_RS27430 or VPA02S_RS18200 or VPA02S_RS09075 or VPA02S_RS17685 or VPA02S_RS21750 or VPA02S_RS18120 or VPA02S_RS05365 or VPA02S_RS02160 or VPA02S_RS27410 or VPA02S_RS28645 or VPA02S_RS05905 or VPA02S_RS16190 or VPA02S_RS16480 or VPA02S_RS06585 or VPA02S_RS19470 or VPA02S_RS17120 or VPA02S_RS14645 or VPA02S_RS10490 or VPA02S_RS05315 | -
6-methyl-trans-hept-2-enoyl-ACPNAD+ oxidoreductase (A-specific) | 6-methyl-trans-hept-2-enoyl-ACP + H+ + NADH -> 6-methyl-heptanoyl-ACP + NAD+ | cytosol | 1.3.1.9 | VPA02S_RS29455 | -
8mtnon2eACP[c][e]:nad[c]P+ oxidoreductase (A-specific) | 8-methyl-trans-non-2-enoyl-ACP + H+ + NADPH -> 8-methyl-nonanoyl-ACP + NADP+ | cytosol | 1.3.1.10 | VPA02S_RS13600 | -
8-methyl-nonanoyl-ACPmalonyl-[acyl-carrier-protein] C-acyltransferase (decarboxylating) | 8-methyl-nonanoyl-ACP + H+ + Malonyl-[acyl-carrier protein] -> 10-methyl-3-oxo-undecanoyl-ACP + acyl carrier protein + CO2 | cytosol | 2.3.1.41 | (VPA02S_RS26345 or VPA02S_RS05895 or VPA02S_RS12105 or VPA02S_RS03255) and (VPA02S_RS26315 or VPA02S_RS05915) | -
10-methyl-3-oxo-undecanoyl-ACPNADP+ oxidoreductase | 10-methyl-3-oxo-undecanoyl-ACP + H+ + NADPH <-> 10-methyl-3-hydroxy-undecanoyl-ACP + NADP+ | cytosol | 1.1.1.100 | VPA02S_RS27410 or VPA02S_RS28645 or VPA02S_RS16190 or VPA02S_RS05905 or VPA02S_RS16480 or VPA02S_RS06585 or VPA02S_RS19470 or VPA02S_RS17120 or VPA02S_RS10490 or VPA02S_RS14645 or VPA02S_RS05315 or VPA02S_RS11630 or VPA02S_RS00035 or VPA02S_RS11885 or VPA02S_RS04210 or VPA02S_RS01200 or VPA02S_RS15760 or VPA02S_RS26740 or VPA02S_RS16465 or VPA02S_RS27430 or VPA02S_RS18200 or VPA02S_RS09075 or VPA02S_RS17685 or VPA02S_RS21750 or VPA02S_RS05365 or VPA02S_RS18120 or VPA02S_RS02160 | -

Subsystem: Fatty acid synthesis